KBase model GCF_000442645.1: Propanoate metabolism
Organism: Corynebacterium maris DSM 45190
5 reactions and 5 genes.
The model file names no subsystems; reactions are grouped by the subsystem or pathway that their identifiers have in BiGG, VMH, KEGG or MetaCyc, so a group may be only a fragment of its pathway.

- H2O + Oxaloacetate + Propionyl-CoA -> CoA + H+ + 2-Methylcitrate in the cytosol. propanoyl-CoA:oxaloacetate C-propanoyltransferase (thioester-hydrolysing, 1-carboxyethyl-forming) (EC 2.3.3.5, 4.1.3.31), encoded by B841_RS03250. KEGG R00931.
- 2-Methylcitrate <-> H2O + cis-2-Methylaconitate in the cytosol. 2-Hydroxybutane-1,2,3-tricarboxylate hydro-lyase (EC 4.2.1.79), encoded by B841_RS03240. KEGG R04424.
- Methylisocitrate <-> Pyruvate + Succinate in the cytosol. (2S,3R)-3-hydroxybutane-1,2,3-tricarboxylate pyruvate-lyase (succinate-forming) (EC 4.1.3.30), encoded by B841_RS03245. KEGG R00409.
- Phosphate + Propionyl-CoA <-> CoA + Propionyl phosphate in the cytosol. propanoyl-CoA:phosphate propanoyltransferase (EC 2.3.1.-, 2.3.1.222, 2.3.1.8), encoded by B841_RS11705. KEGG R00921.
- ATP + Propionate <-> ADP + Propionyl phosphate in the cytosol. ATP:propanoate phosphotransferase (EC 2.7.2.1, 2.7.2.15), encoded by B841_RS11700. KEGG R01353.